# Metabolic pathways - Moniliophthora roreri (part 5 of 9)
KEGG pathway mrr01100
Organism: Moniliophthora roreri (Eukaryotes > Fungi > Basidiomycetes > Agaricomycetes)
Genes are placed on KEGG's reference pathway by orthology. The organism may not use every step.

[Inositol phosphate metabolism, PI=> PIP2 => Ins(1,4,5)P3 => Ins(1,3,4,5)P4 (module M00130, partly present)]
(4) D-myo-Inositol 1,4,5-trisphosphate <=> 1D-myo-Inositol 1,3,4,5-tetrakisphosphate. Reaction R03433. No gene is listed for this step.

[Galacturonate degradation, fungi, galacturonate => glycerol (module M00630, partly present)]
(1) D-Galacturonate <=> L-Galactonate. L-Galactonate + NADP+ <=> D-Galacturonate + NADPH + H+ (R07676, EC 1.1.1.-). Catalysed by D-galacturonate reductase: Moror_116. Alternatively: L-Galactonate + NAD+ <=> D-Galacturonate + NADH + H+ (R10565, EC 1.1.1.-). Catalysed by D-galacturonate reductase: Moror_116.
(2) L-Galactonate <=> 2-Dehydro-3-deoxy-L-galactonate. Reaction R10532. No gene is listed for this step.
(3) 2-Dehydro-3-deoxy-L-galactonate <=> L-Glyceraldehyde. Reaction R10550. No gene is listed for this step.
(4) L-Glyceraldehyde <=> Glycerol. L-Glyceraldehyde + NADPH + H+ <=> Glycerol + NADP+ (R10563, EC 1.1.1.372). Catalysed by L-glyceraldehyde reductase: Moror_11319, Moror_7401.

[Keratan sulfate degradation (module M00079, partly present)]
(1) Keratan sulfate <=> (Gal)2 (GlcNAc)2 (S)3. Reaction R07805. No gene is listed for this step.
(2) (Gal)2 (GlcNAc)2 (S)3 <=> (Gal)2 (GlcNAc)2 (S)2. Reaction R07806. No gene is listed for this step.
(3) (Gal)2 (GlcNAc)2 (S)2 <=> (Gal)1 (GlcNAc)2 (S)2. Reaction R07807. No gene is listed for this step.
(4) (Gal)1 (GlcNAc)2 (S)2 <=> (Gal)1 (GlcNAc)2 (S)1. G13073 + H2O <=> G13074 + Sulfate (R07808, EC 3.1.6.14). Catalysed by N-acetylglucosamine-6-sulfatase: Moror_2117, Moror_7800.
(5) (Gal)1 (GlcNAc)2 (S)1 <=> (Gal)1 (GlcNAc)1 (S)1. G13074 + H2O <=> G01391 + N-Acetyl-D-glucosamine (R07809, EC 3.2.1.52). Catalysed by hexosaminidase: Moror_12524, Moror_4903.
- Alternative to steps 4-5: (Gal)1 (GlcNAc)2 (S)2 <=> (Gal)1 (GlcNAc)1 (S)1. G13073 + H2O <=> G01391 + N-Acetyl-D-glucosamine 6-sulfate (R07810, EC 3.2.1.52). Catalysed by hexosaminidase: Moror_12524, Moror_4903.

[Triacylglycerol biosynthesis (module M00089, partly present)]
(1) sn-Glycerol 3-phosphate <=> 1-Acyl-sn-glycerol 3-phosphate. sn-Glycerol 3-phosphate + Acyl-CoA <=> 1-Acyl-sn-glycerol 3-phosphate + CoA (R00851, EC 2.3.1.15). Catalysed by glycerol-3-phosphate O-acyltransferase / dihydroxyacetone phosphate acyltransferase: Moror_13080, Moror_6522, Moror_6846.
(2) 1-Acyl-sn-glycerol 3-phosphate <=> Phosphatidate. Phosphatidate + CoA <=> 1-Acyl-sn-glycerol 3-phosphate + Acyl-CoA (R02241, EC 2.3.1.51). Catalysed by lysophosphatidate acyltransferase: Moror_16883; lysophospholipid acyltransferase: Moror_1604.
(3) Phosphatidate <=> 1,2-Diacyl-sn-glycerol. Phosphatidate + H2O <=> 1,2-Diacyl-sn-glycerol + Orthophosphate (R02239, EC 3.1.3.4). Catalysed by phosphatidate phosphatase LPIN: Moror_13857.
(4) 1,2-Diacyl-sn-glycerol <=> Triacylglycerol. Reaction R02251. No gene is listed for this step.

[Molybdenum cofactor biosynthesis, GTP => molybdenum cofactor (module M00880, partly present)]
(1) GTP <=> (8S)-3',8-Cyclo-7,8-dihydroguanosine 5'-triphosphate. Reaction R09394. No gene is listed for this step.
(2) (8S)-3',8-Cyclo-7,8-dihydroguanosine 5'-triphosphate <=> Precursor Z. Reaction R11372. No gene is listed for this step.
(3) Precursor Z <=> Molybdopterin. Precursor Z + 2 Thiocarboxy-[sulfur-carrier protein] <=> Molybdopterin + 2 Sulfur-carrier protein (R09395, EC 2.8.1.12). Catalysed by molybdopterin synthase catalytic subunit: Moror_17208.
(4) Molybdopterin <=> Adenylated molybdopterin. ATP + Molybdopterin <=> Diphosphate + Adenylated molybdopterin (R09726, EC 2.7.7.75). Catalysed by gephyrin: Moror_3246.
(5) Adenylated molybdopterin <=> Molybdoenzyme molybdenum cofactor. Adenylated molybdopterin + Molybdate <=> Molybdoenzyme molybdenum cofactor + AMP + H2O (R09735, EC 2.10.1.1). Catalysed by gephyrin: Moror_3246.

[Betaine degradation, bacteria, betaine => pyruvate (module M00975, partly present)]
(1) Betaine <=> N,N-Dimethylglycine. Reaction R13016. No gene is listed for this step.
(2) N,N-Dimethylglycine <=> Sarcosine. Reaction R01564 or R01565 or R13028. No gene is listed for this step.
(3) Sarcosine <=> Glycine. Sarcosine + H2O + Oxygen <=> Glycine + Formaldehyde + Hydrogen peroxide (R00610, EC 1.5.3.1). Catalysed by sarcosine oxidase / L-pipecolate oxidase: Moror_1550.
(4) Glycine <=> L-Serine. Reaction R00945 (Moror_7089), as in step 1 of module M00141.
(5) L-Serine <=> Pyruvate. L-Serine <=> Pyruvate + Ammonia (R00220, EC 4.3.1.17, 4.3.1.19). Catalysed by threonine dehydratase: Moror_6187, Moror_6306; L-serine/L-threonine ammonia-lyase: Moror_10353, Moror_10360.

[Guanine ribonucleotide degradation, GMP => Urate (module M00959, partly present)]
(1) GMP <=> Guanosine. GMP + H2O <=> Guanosine + Orthophosphate (R01227, EC 3.1.3.5). Catalysed by 5'-nucleotidase: Moror_4909; 5'/3'-nucleotidase: Moror_6672, Moror_6674, Moror_6677.
(2) Guanosine <=> Guanine. Guanosine + Orthophosphate <=> Guanine + alpha-D-Ribose 1-phosphate (R02147, EC 2.4.2.1). Catalysed by purine-nucleoside phosphorylase: Moror_4659.
(3) Guanine <=> Xanthine. Guanine + H2O <=> Xanthine + Ammonia (R01676, EC 3.5.4.3). Catalysed by guanine deaminase: Moror_12454, Moror_850.
(4) Xanthine <=> Urate. Reaction R02103 or R02107. No gene is listed for this step.

[GPI-anchor remodeling (module M00983, partly present)]
(1) C22970 <=> C22971. C22970 + H2O <=> C22971 + Hexadecanoic acid (R13398, EC 3.-.-.-). Catalysed by GPI inositol-deacylase: Moror_15122.
(2) C22971 <=> C22963. C22971 + H2O <=> C22963 + Ethanolamine phosphate (R13399, EC 3.1.-.-). Catalysed by ethanolamine phosphate phosphodiesterase: Moror_6748.
(3) C22963 <=> C22964. C22963 + H2O <=> C22964 + Unsaturated fatty acid (R13394, EC 3.1.1.-). Catalysed by post-GPI attachment to proteins factor 3: Moror_8716.
(4) C22964 <=> C22965. Reaction R13396. No gene is listed for this step.

[Serine biosynthesis, glycerate-3P => serine (module M00020, partly present)]
(1) 3-Phospho-D-glycerate <=> 3-Phosphonooxypyruvate. 3-Phospho-D-glycerate + NAD+ <=> 3-Phosphonooxypyruvate + NADH + H+ (R01513, EC 1.1.1.95). Catalysed by D-3-phosphoglycerate dehydrogenase / 2-oxoglutarate reductase: Moror_17187.
(2) 3-Phosphonooxypyruvate <=> O-Phospho-L-serine. O-Phospho-L-serine + 2-Oxoglutarate <=> 3-Phosphonooxypyruvate + L-Glutamate (R04173, EC 2.6.1.52). Catalysed by phosphoserine aminotransferase: Moror_6477.
(3) O-Phospho-L-serine <=> L-Serine. Reaction R00582. No gene is listed for this step.

[Inositol phosphate metabolism, Ins(1,3,4)P3 => phytate (module M00132, partly present)]
(1) 1D-myo-Inositol 1,3,4-trisphosphate <=> 1D-myo-Inositol 1,3,4,6-tetrakisphosphate. Reaction R03429. No gene is listed for this step.
(2) 1D-myo-Inositol 1,3,4,6-tetrakisphosphate <=> 1D-myo-Inositol 1,3,4,5,6-pentakisphosphate. ATP + 1D-myo-Inositol 1,3,4,6-tetrakisphosphate <=> ADP + 1D-myo-Inositol 1,3,4,5,6-pentakisphosphate (R03478, EC 2.7.1.140). Catalysed by inositol-polyphosphate multikinase: Moror_8324.
(3) 1D-myo-Inositol 1,3,4,5,6-pentakisphosphate <=> Phytic acid. Phytic acid + ADP <=> 1D-myo-Inositol 1,3,4,5,6-pentakisphosphate + ATP (R05202, EC 2.7.1.158). Catalysed by inositol-pentakisphosphate 2-kinase: Moror_11280.

[Catecholamine biosynthesis, tyrosine => dopamine => noradrenaline => adrenaline (module M00042, partly present)]
(1) L-Tyrosine <=> 3,4-Dihydroxy-L-phenylalanine. L-Tyrosine + Oxygen <=> 3,4-Dihydroxy-L-phenylalanine + H2O (R00731, EC 1.14.18.1). Catalysed by tyrosinase: Moror_13743, Moror_14222, Moror_14459, Moror_16390, Moror_2848, Moror_4191, Moror_5289, Moror_5295.
(2) 3,4-Dihydroxy-L-phenylalanine <=> Dopamine. 3,4-Dihydroxy-L-phenylalanine <=> Dopamine + CO2 (R02080, EC 4.1.1.28). Catalysed by aromatic-L-amino-acid/L-tryptophan decarboxylase: Moror_1486.
(3) Dopamine <=> L-Noradrenaline. Reaction R02535. No gene is listed for this step.
(4) L-Noradrenaline <=> L-Adrenaline. Reaction R02533. No gene is listed for this step.

[Glutathione biosynthesis, glutamate => glutathione (module M00118, partly present)]
(1) L-Glutamate <=> gamma-L-Glutamyl-L-cysteine. ATP + L-Glutamate + L-Cysteine <=> ADP + Orthophosphate + gamma-L-Glutamyl-L-cysteine (R00894, EC 6.3.2.2). Catalysed by glutamate---cysteine ligase catalytic subunit: Moror_6870.
(2) gamma-L-Glutamyl-L-cysteine <=> Glutathione. ATP + gamma-L-Glutamyl-L-cysteine + Glycine <=> ADP + Orthophosphate + Glutathione (R00497, EC 6.3.2.3). Catalysed by glutathione synthase: Moror_14114.

[Phosphatidylcholine (PC) biosynthesis, choline => PC (module M00090, partly present)]
(1) Choline <=> Choline phosphate. ATP + Choline <=> ADP + Choline phosphate (R01021, EC 2.7.1.32). Catalysed by choline kinase: Moror_245.
(2) Choline phosphate <=> CDP-choline. CTP + Choline phosphate <=> Diphosphate + CDP-choline (R01890, EC 2.7.7.15). Catalysed by choline-phosphate cytidylyltransferase: Moror_14078, Moror_1864.
(3) CDP-choline <=> Phosphatidylcholine. Reaction R01321. No gene is listed for this step.

[Further reactions]
- (25R)-3alpha,7alpha,12alpha-Trihydroxy-5beta-cholestan-26-oyl-CoA <=> (25S)-3alpha,7alpha,12alpha-Trihydroxy-5beta-cholestan-26-oyl-CoA (R08734, EC 5.1.99.4). Catalysed by alpha-methylacyl-CoA racemase: Moror_13105.
- 3alpha,7alpha,12alpha-Trihydroxy-5beta-24-oxocholestanoyl-CoA <=> Choloyl-CoA. Propanoyl-CoA + Choloyl-CoA <=> CoA + 3alpha,7alpha,12alpha-Trihydroxy-5beta-24-oxocholestanoyl-CoA (R03719, EC 2.3.1.176). Catalysed by sterol carrier protein 2: Moror_9005.
- (25R)-3alpha,7alpha-Dihydroxy-5beta-cholestanoyl-CoA <=> (25S)-3alpha,7alpha-Dihydroxy-5beta-cholestanoyl-CoA (R08739, EC 5.1.99.4). Catalysed by alpha-methylacyl-CoA racemase: Moror_13105.
- 3alpha,7alpha-Dihydroxy-5beta-24-oxocholestanoyl-CoA <=> Chenodeoxycholoyl-CoA. Propanoyl-CoA + Chenodeoxycholoyl-CoA <=> CoA + 3alpha,7alpha-Dihydroxy-5beta-24-oxocholestanoyl-CoA (R04811, EC 2.3.1.176). Catalysed by sterol carrier protein 2: Moror_9005.
- trans-Hex-2-enoyl-CoA <=> Hexanoyl-CoA. trans-Hex-2-enoyl-CoA + NADPH + H+ <=> Hexanoyl-CoA + NADP+ (R06985, EC 1.3.1.38). Catalysed by mitochondrial enoyl-[acyl-carrier protein] reductase / trans-2-enoyl-CoA reductase: Moror_10464.
- trans-Oct-2-enoyl-CoA <=> Octanoyl-CoA. Octanoyl-CoA + NADP+ <=> trans-Oct-2-enoyl-CoA + NADPH + H+ (R03776, EC 1.3.1.38). Catalysed by mitochondrial enoyl-[acyl-carrier protein] reductase / trans-2-enoyl-CoA reductase: Moror_10464.
- trans-Dec-2-enoyl-CoA <=> Decanoyl-CoA. Decanoyl-CoA + NADP+ <=> trans-Dec-2-enoyl-CoA + NADPH + H+ (R04753, EC 1.3.1.38). Catalysed by mitochondrial enoyl-[acyl-carrier protein] reductase / trans-2-enoyl-CoA reductase: Moror_10464.
- 2-trans-Dodecenoyl-CoA <=> Lauroyl-CoA. Lauroyl-CoA + NADP+ <=> 2-trans-Dodecenoyl-CoA + NADPH + H+ (R03856, EC 1.3.1.38). Catalysed by mitochondrial enoyl-[acyl-carrier protein] reductase / trans-2-enoyl-CoA reductase: Moror_10464.
- trans-Tetradec-2-enoyl-CoA <=> Tetradecanoyl-CoA. Tetradecanoyl-CoA + NADP+ <=> trans-Tetradec-2-enoyl-CoA + NADPH + H+ (R03989, EC 1.3.1.38). Catalysed by mitochondrial enoyl-[acyl-carrier protein] reductase / trans-2-enoyl-CoA reductase: Moror_10464.
- trans-Hexadec-2-enoyl-CoA <=> Palmitoyl-CoA. Palmitoyl-CoA + NADP+ <=> trans-Hexadec-2-enoyl-CoA + NADPH + H+ (R01278, EC 1.3.1.38). Catalysed by mitochondrial enoyl-[acyl-carrier protein] reductase / trans-2-enoyl-CoA reductase: Moror_10464.
- Cycloartenol <=> 24-Methylidenecycloartanol. Cycloartenol + S-Adenosyl-L-methionine <=> 24-Methylidenecycloartanol + S-Adenosyl-L-homocysteine (R07481, EC 2.1.1.41). Catalysed by sterol 24-C-methyltransferase: Moror_12565.
- Obtusifoliol <=> 4alpha-Methyl-5alpha-ergosta-8,14,24(28)-trien-3beta-ol. Obtusifoliol + 3 [Reduced NADPH---hemoprotein reductase] + 3 Oxygen <=> 4alpha-Methyl-5alpha-ergosta-8,14,24(28)-trien-3beta-ol + Formate + 3 [Oxidized NADPH---hemoprotein reductase] + 4 H2O (R05731, EC 1.14.14.154). Catalysed by sterol 14alpha-demethylase: Moror_12879.
- 4alpha-Methyl-5alpha-ergosta-8,14,24(28)-trien-3beta-ol <=> 4alpha-Methylfecosterol. 4alpha-Methyl-5alpha-ergosta-8,14,24(28)-trien-3beta-ol + NADPH + H+ <=> 4alpha-Methylfecosterol + NADP+ (R07483, EC 1.3.1.70). Catalysed by Delta14-sterol reductase: Moror_10029, Moror_14303, Moror_3831.
- Delta7-Avenasterol <=> 5-Dehydroavenasterol. Delta7-Avenasterol + 2 Ferrocytochrome b5 + Oxygen + 2 H+ <=> 5-Dehydroavenasterol + 2 Ferricytochrome b5 + 2 H2O (R07486, EC 1.14.19.20). Catalysed by Delta7-sterol 5-desaturase: Moror_3018, Moror_3020.
- 3-Oxopropanoate <=> 3-Hydroxypropanoate. 3-Hydroxypropanoate + NADP+ <=> 3-Oxopropanoate + NADPH + H+ (R09289, EC 1.1.1.-). Catalysed by 3-hydroxy acid dehydrogenase / malonic semialdehyde reductase: Moror_6534.
- (3S)-Citramalyl-CoA <=> Acetyl-CoA + Pyruvate (R00237, EC 4.1.3.25). Catalysed by (S)-citramalyl-CoA lyase: Moror_15752.
- Lathosterol <=> 7-Dehydrocholesterol. Lathosterol + 2 Ferrocytochrome b5 + Oxygen + 2 H+ <=> 7-Dehydrocholesterol + 2 Ferricytochrome b5 + 2 H2O (R07215, EC 1.14.19.20). Catalysed by Delta7-sterol 5-desaturase: Moror_3018, Moror_3020.
- OPC8-CoA <=> trans-2-Enoyl-OPC8-CoA. OPC8-CoA + FAD <=> trans-2-Enoyl-OPC8-CoA + FADH2 (R07888, EC 1.3.3.6). Catalysed by acyl-CoA oxidase: Moror_10450, Moror_15174, Moror_16647, Moror_4016, Moror_7301.
- 3-Oxo-OPC8-CoA <=> OPC6-CoA. OPC6-CoA + Acetyl-CoA <=> CoA + 3-Oxo-OPC8-CoA (R07891, EC 2.3.1.16). Catalysed by acetyl-CoA acyltransferase 1: Moror_13263, Moror_1924, Moror_1926, Moror_470.
- OPC6-CoA <=> trans-2-Enoyl-OPC6-CoA. OPC6-CoA + FAD <=> trans-2-Enoyl-OPC6-CoA + FADH2 (R07892, EC 1.3.3.6). Catalysed by acyl-CoA oxidase: Moror_10450, Moror_15174, Moror_16647, Moror_4016, Moror_7301.
- 3-Oxo-OPC6-CoA <=> OPC4-CoA. OPC4-CoA + Acetyl-CoA <=> CoA + 3-Oxo-OPC6-CoA (R07895, EC 2.3.1.16). Catalysed by acetyl-CoA acyltransferase 1: Moror_13263, Moror_1924, Moror_1926, Moror_470.
- OPC4-CoA <=> trans-2-Enoyl-OPC4-CoA. OPC4-CoA + FAD <=> trans-2-Enoyl-OPC4-CoA + FADH2 (R07896, EC 1.3.3.6). Catalysed by acyl-CoA oxidase: Moror_10450, Moror_15174, Moror_16647, Moror_4016, Moror_7301.
- 3-Oxo-OPC4-CoA <=> (+)-7-Isojasmonic acid CoA. (+)-7-Isojasmonic acid CoA + Acetyl-CoA <=> CoA + 3-Oxo-OPC4-CoA (R07899, EC 2.3.1.16). Catalysed by acetyl-CoA acyltransferase 1: Moror_13263, Moror_1924, Moror_1926, Moror_470.
- L-Phenylalanine <=> trans-Cinnamate. L-Phenylalanine <=> trans-Cinnamate + Ammonia (R00697, EC 4.3.1.24). Catalysed by phenylalanine ammonia-lyase: Moror_10348, Moror_6316.
- 4-Coumarate <=> p-Coumaroyl-CoA. ATP + 4-Coumarate + CoA <=> AMP + Diphosphate + p-Coumaroyl-CoA (R01616, EC 6.2.1.12). Catalysed by 4-coumarate--CoA ligase: Moror_10432, Moror_12419, Moror_12420, Moror_1534, Moror_15717, Moror_425.
- Pyruvate <=> Oxaloacetate. ATP + Pyruvate + HCO3- <=> ADP + Orthophosphate + Oxaloacetate (R00344, EC 6.4.1.1). Catalysed by pyruvate carboxylase: Moror_5660, Moror_6913.
- Citrate <=> Acetyl-CoA. ATP + Citrate + CoA <=> ADP + Orthophosphate + Acetyl-CoA + Oxaloacetate (R00352, EC 2.3.3.8). Catalysed by ATP citrate (pro-S)-lyase: Moror_16546.
- 2-Oxoglutarate <=> L-Glutamate. L-Glutamate + NADP+ + H2O <=> 2-Oxoglutarate + Ammonia + NADPH + H+ (R00248, EC 1.4.1.4). Catalysed by glutamate dehydrogenase (NADP+): Moror_13449, Moror_2129.
- D-Erythrose 4-phosphate + Glycerone phosphate <=> Sedoheptulose 1,7-bisphosphate. Sedoheptulose 1,7-bisphosphate <=> Glycerone phosphate + D-Erythrose 4-phosphate (R01829, EC 4.1.2.13). Catalysed by fructose-bisphosphate aldolase, class I: Moror_12463; fructose-bisphosphate aldolase, class II: Moror_16673, Moror_3858.
- S-Adenosyl-L-methionine <=> S-Adenosylmethioninamine. S-Adenosyl-L-methionine + H+ <=> S-Adenosylmethioninamine + CO2 (R00178, EC 4.1.1.50). Catalysed by S-adenosylmethionine decarboxylase: Moror_9000.
- S-Adenosylmethioninamine <=> 5'-Methylthioadenosine. S-Adenosylmethioninamine + Putrescine <=> 5'-Methylthioadenosine + Spermidine (R01920, EC 2.5.1.16). Catalysed by spermidine synthase / saccharopine dehydrogenase (NADP+, L-glutamate-forming): Moror_16977.
- 5-Methylthio-D-ribose <=> S-Methyl-5-thio-D-ribose 1-phosphate. ATP + 5-Methylthio-D-ribose <=> ADP + S-Methyl-5-thio-D-ribose 1-phosphate (R04143, EC 2.7.1.100). Catalysed by 5-methylthioribose kinase: Moror_4798.
- 5'-Methylthioadenosine <=> S-Methyl-5-thio-D-ribose 1-phosphate. 5'-Methylthioadenosine + Orthophosphate <=> Adenine + S-Methyl-5-thio-D-ribose 1-phosphate (R01402, EC 2.4.2.28). Catalysed by 5'-methylthioadenosine phosphorylase: Moror_10443.
- 1,2-Dihydroxy-5-(methylthio)pent-1-en-3-one <=> 4-Methylthio-2-oxobutanoic acid. 1,2-Dihydroxy-5-(methylthio)pent-1-en-3-one + Oxygen <=> 4-Methylthio-2-oxobutanoic acid + Formate (R07364, EC 1.13.11.54). Catalysed by 1,2-dihydroxy-3-keto-5-methylthiopentene dioxygenase: Moror_13588, Moror_16854.
- Uroporphyrinogen III <=> Precorrin 2. 2 S-Adenosyl-L-methionine + Uroporphyrinogen III <=> 2 S-Adenosyl-L-homocysteine + Precorrin 2 (R03194, EC 2.1.1.107). Catalysed by uroporphyrin-III C-methyltransferase: Moror_14746.
- trans-Anhydromevalonate 5-phosphate <=> Isopentenyl phosphate. trans-Anhydromevalonate 5-phosphate <=> Isopentenyl phosphate + CO2 (R12895, EC 4.1.1.126). Catalysed by flavin prenyltransferase: Moror_16771.
- Dolichyl phosphate D-mannose + [Protein]-L-serine <=> (Man)1 (Ser/Thr)1. Dolichyl phosphate D-mannose + [Protein]-L-serine <=> Dolichyl phosphate + G13027 (R07620, EC 2.4.1.109). Catalysed by dolichyl-phosphate-mannose-protein mannosyltransferase: Moror_15311, Moror_7002, Moror_7747.
- 5-Oxopentanoate <=> Glutarate. 5-Oxopentanoate + NAD+ + H2O <=> Glutarate + NADH + H+ (R02401, EC 1.2.1.20). Catalysed by succinate-semialdehyde dehydrogenase / glutarate-semialdehyde dehydrogenase: Moror_8370.
- L-Glutamate <=> L-Glutamyl-tRNA(Glu). tRNA(Glu) + L-Glutamate + ATP <=> L-Glutamyl-tRNA(Glu) + Diphosphate + AMP (R05578, EC 6.1.1.17). Catalysed by glutamyl-tRNA synthetase: Moror_16769, Moror_5808.
- 3-Ketoglutaryl-[acp] methyl ester <=> 3-Hydroxyglutaryl-[acp] methyl ester. 3-Ketoglutaryl-[acp] methyl ester + NADPH + H+ <=> 3-Hydroxyglutaryl-[acp] methyl ester + NADP+ (R10116, EC 1.1.1.100). Catalysed by 3-oxoacyl-[acyl-carrier protein] reductase: Moror_2540, Moror_3840, Moror_6834, Moror_9874.
- 3-Ketopimeloyl-[acp] methyl ester <=> 3-Hydroxypimeloyl-[acp] methyl ester. 3-Ketopimeloyl-[acp] methyl ester + NADPH + H+ <=> 3-Hydroxypimeloyl-[acp] methyl ester + NADP+ (R10120, EC 1.1.1.100). Catalysed by 3-oxoacyl-[acyl-carrier protein] reductase: Moror_2540, Moror_3840, Moror_6834, Moror_9874.
- Uridine <=> alpha-D-Ribose 1-phosphate. Uridine + Orthophosphate <=> Uracil + alpha-D-Ribose 1-phosphate (R01876, EC 2.4.2.3). Catalysed by uridine phosphorylase: Moror_8641.
- 4-Hydroxy-3-polyprenylbenzoate <=> 2-Polyprenylphenol. 2-Polyprenylphenol + CO2 <=> 4-Hydroxy-3-polyprenylbenzoate (R04985, EC 4.1.1.98). Catalysed by flavin prenyltransferase: Moror_16771.
- 5-Methoxy-2-methyl-3-(all-trans-polyprenyl)benzene-1,4-diol <=> 3-Demethylubiquinol. 5-Methoxy-2-methyl-3-(all-trans-polyprenyl)benzene-1,4-diol + Reduced acceptor + Oxygen <=> 3-Demethylubiquinol + Acceptor + H2O (R12067, EC 1.14.99.60). Catalysed by 3-demethoxyubiquinol 3-hydroxylase: Moror_14717.
- Xylitol <=> D-Xylulose. Xylitol + NAD+ <=> D-Xylulose + NADH + H+ (R01896, EC 1.1.1.14, 1.1.1.9). Catalysed by L-iditol 2-dehydrogenase: Moror_10890; D-xylulose reductase: Moror_7449.
- D-Xylulose <=> D-Xylulose 5-phosphate. ATP + D-Xylulose <=> ADP + D-Xylulose 5-phosphate (R01639, EC 2.7.1.17). Catalysed by xylulokinase: Moror_16354, Moror_17242.
- (GlcNAc)4 (Man)3 (Asn)1 <=> (GlcNAc)5 (Man)3 (Asn)1. UDP-N-acetyl-D-glucosamine + G00015 <=> UDP + G00019 (R05986, EC 2.4.1.144). Catalysed by beta-1,4-mannosyl-glycoprotein beta-1,4-N-acetylglucosaminyltransferase: Moror_14910, Moror_1524.
- (GlcA)1 (GlcNAc)1 (S)1 <=> (GlcA)1 (GlcNAc)1. G09660 + H2O <=> G02632 + Sulfate (R07819, EC 3.1.6.14). Catalysed by N-acetylglucosamine-6-sulfatase: Moror_2117, Moror_7800.
- 5-Carboxy-2-pentenoyl-CoA <=> (3S)-3-Hydroxyadipyl-CoA. 5-Carboxy-2-pentenoyl-CoA + H2O <=> (3S)-3-Hydroxyadipyl-CoA (R06942, EC 4.2.1.17). Catalysed by enoyl-CoA hydratase: Moror_16326.
- (3S)-3-Hydroxyadipyl-CoA <=> 3-Oxoadipyl-CoA. (3S)-3-Hydroxyadipyl-CoA + NAD+ <=> 3-Oxoadipyl-CoA + NADH + H+ (R06941, EC 1.1.1.157). Catalysed by 3-hydroxybutyryl-CoA dehydrogenase: Moror_10040.
- 2-Methylcitrate <=> (Z)-But-2-ene-1,2,3-tricarboxylate. 2-Methylcitrate <=> (Z)-But-2-ene-1,2,3-tricarboxylate + H2O (R04424, EC 4.2.1.79). Catalysed by 2-methylcitrate dehydratase: Moror_6806.
- (2S,3R)-3-Hydroxybutane-1,2,3-tricarboxylate <=> Succinate. (2S,3R)-3-Hydroxybutane-1,2,3-tricarboxylate <=> Pyruvate + Succinate (R00409, EC 4.1.3.30). Catalysed by isocitrate/methylisocitrate lyase: Moror_13928, Moror_4819.
- D-Fructose 6-phosphate <=> D-Mannose 6-phosphate. D-Mannose 6-phosphate <=> D-Fructose 6-phosphate (R00772, EC 5.3.1.8). Catalysed by mannose-6-phosphate isomerase: Moror_10341, Moror_10842.
- Oxaloacetate <=> L-Aspartate. L-Aspartate + 2-Oxoglutarate <=> Oxaloacetate + L-Glutamate (R00355, EC 2.6.1.1). Catalysed by aspartate aminotransferase, cytoplasmic: Moror_6425; aspartate aminotransferase, mitochondrial: Moror_15261.
- Pyruvate <=> L-Alanine. L-Alanine + 2-Oxoglutarate <=> Pyruvate + L-Glutamate (R00258, EC 2.6.1.2). Catalysed by alanine transaminase: Moror_573.
- Acetate <=> Acetyl phosphate. ATP + Acetate <=> ADP + Acetyl phosphate (R00315, EC 2.7.2.1). Catalysed by acetate kinase: Moror_12370.
- Acetate <=> Acetyl-CoA. ATP + Acetate + CoA <=> AMP + Diphosphate + Acetyl-CoA (R00235, EC 6.2.1.1). Catalysed by acetyl-CoA synthetase: Moror_1125.
- 2-Amino-3-carboxymuconate semialdehyde <=> 2-Aminomuconate semialdehyde. 2-Amino-3-carboxymuconate semialdehyde <=> 2-Aminomuconate semialdehyde + CO2 (R04323, EC 4.1.1.45). Catalysed by aminocarboxymuconate-semialdehyde decarboxylase: Moror_8104.
- 2-Oxo-3-hydroxy-4-phosphobutanoate <=> O-Phospho-4-hydroxy-L-threonine. O-Phospho-4-hydroxy-L-threonine + 2-Oxoglutarate <=> 2-Oxo-3-hydroxy-4-phosphobutanoate + L-Glutamate (R05085, EC 2.6.1.52). Catalysed by phosphoserine aminotransferase: Moror_6477.
- Pyridoxine phosphate <=> Pyridoxal phosphate. Pyridoxine phosphate + Oxygen <=> Hydrogen peroxide + Pyridoxal phosphate (R00278, EC 1.4.3.5). Catalysed by pyridoxamine 5'-phosphate oxidase: Moror_1748, Moror_1756.
- D-Galactonate <=> 2-Dehydro-3-deoxy-D-galactonate. D-Galactonate <=> 2-Dehydro-3-deoxy-D-galactonate + H2O (R03033, EC 4.2.1.6). Catalysed by galactonate dehydratase: Moror_3103.
- L-Tryptophan <=> Tryptamine. L-Tryptophan <=> Tryptamine + CO2 (R00685, EC 4.1.1.105, 4.1.1.28). Catalysed by aromatic-L-amino-acid/L-tryptophan decarboxylase: Moror_1486.
- 2-trans,6-trans-Farnesal <=> Farnesoic acid. 2-trans,6-trans-Farnesal + NAD+ + H2O <=> Farnesoic acid + NADH + H+ (R08146, EC 1.2.1.3). Catalysed by aldehyde dehydrogenase (NAD+): Moror_13156, Moror_14154, Moror_14806, Moror_16620, Moror_17523, Moror_1794, Moror_3161, Moror_7176, Moror_8849.
- L-Threonine <=> 2-Oxobutanoate. L-Threonine <=> 2-Oxobutanoate + Ammonia (R00996, EC 4.3.1.19). Catalysed by threonine dehydratase: Moror_6187, Moror_6306; L-serine/L-threonine ammonia-lyase: Moror_10353, Moror_10360.
- L-Cystathionine <=> L-Cysteine. L-Cystathionine + H2O <=> L-Cysteine + Ammonia + 2-Oxobutanoate (R01001, EC 4.4.1.1). Catalysed by cystathionine gamma-lyase: Moror_7277, Moror_8693.
- L-Tyrosine <=> Tyramine. L-Tyrosine <=> Tyramine + CO2 (R00736, EC 4.1.1.28). Catalysed by aromatic-L-amino-acid/L-tryptophan decarboxylase: Moror_1486.
- Ammonia <=> L-Glutamine. ATP + L-Glutamate + Ammonia <=> ADP + Orthophosphate + L-Glutamine (R00253, EC 6.3.1.2). Catalysed by glutamine synthetase: Moror_7430, Moror_854.
- (2R)-3-Sulfolactate <=> 3-Sulfopyruvate. (2R)-3-Sulfolactate + NAD+ <=> 3-Sulfopyruvate + NADH + H+ (R07136, EC 1.1.1.37). Catalysed by malate dehydrogenase: Moror_12225, Moror_13005.
- Homogentisate <=> 4-Maleylacetoacetate. Homogentisate + Oxygen <=> 4-Maleylacetoacetate (R02519, EC 1.13.11.5). Catalysed by homogentisate 1,2-dioxygenase: Moror_12328.
- 8-Amino-7-(carboxyamino)nonanoate <=> Dethiobiotin. 8-Amino-7-(carboxyamino)nonanoate + ATP <=> Dethiobiotin + ADP + Orthophosphate (R12934, EC 6.3.3.3). Catalysed by bifunctional dethiobiotin synthetase / spermidine---8-amino-7-oxononanoate transaminase: Moror_4589.
- N-Acetyl-alpha-D-galactosamine 1-phosphate <=> UDP-N-acetyl-D-galactosamine. UTP + N-Acetyl-alpha-D-galactosamine 1-phosphate <=> Diphosphate + UDP-N-acetyl-D-galactosamine (R10183, EC 2.7.7.83). Catalysed by UDP-N-acetylglucosamine/UDP-N-acetylgalactosamine diphosphorylase: Moror_15973.
- 1D-myo-Inositol 3-phosphate <=> myo-Inositol. 1D-myo-Inositol 3-phosphate + H2O <=> myo-Inositol + Orthophosphate (R01187, EC 3.1.3.25). Catalysed by myo-inositol-1(or 4)-monophosphatase: Moror_10468, Moror_1702.
- N4-Acetylaminobutanal <=> 4-Acetamidobutanoate. N4-Acetylaminobutanal + NAD+ + H2O <=> 4-Acetamidobutanoate + NADH + H+ (R05050, EC 1.2.1.3). Catalysed by aldehyde dehydrogenase (NAD+): Moror_13156, Moror_14154, Moror_14806, Moror_16620, Moror_17523, Moror_1794, Moror_3161, Moror_7176, Moror_8849; aldehyde dehydrogenase family 7 member A1: Moror_10706.
- 5-Hydroxy-L-tryptophan <=> Serotonin. 5-Hydroxy-L-tryptophan <=> Serotonin + CO2 (R02701, EC 4.1.1.28). Catalysed by aromatic-L-amino-acid/L-tryptophan decarboxylase: Moror_1486.
- (S)-Malate <=> Pyruvate + CO2. (S)-Malate + NADP+ <=> Pyruvate + CO2 + NADPH + H+ (R00216, EC 1.1.1.40). Catalysed by malate dehydrogenase (oxaloacetate-decarboxylating)(NADP+): Moror_10903.
- D-erythro-3-Methylmalate <=> 2-Oxobutanoate. 2-Oxobutanoate + CO2 + NADH + H+ <=> D-erythro-3-Methylmalate + NAD+ (R00994, EC 1.1.1.85). Catalysed by 3-isopropylmalate dehydrogenase: Moror_13918.
- [Lipoyl-carrier protein E2]-N6-octanoyl-L-lysine <=> Enzyme N6-(dihydrolipoyl)lysine. [Lipoyl-carrier protein E2]-N6-octanoyl-L-lysine + [Fe-S] cluster scaffold protein carrying a [4Fe-4S]2+ cluster + 2 S-Adenosyl-L-methionine + 2 Reduced [2Fe-2S] ferredoxin + 8 H+ <=> Enzyme N6-(dihydrolipoyl)lysine + [Fe-S] cluster scaffold protein + 2 Hydrogen sulfide + 4 Fe2+ + 2 L-Methionine + 2 5'-Deoxyadenosine + 2 Oxidized [2Fe-2S] ferredoxin (R12423, EC 2.8.1.8). Catalysed by lipoyl synthase: Moror_70.
- 2,5-Dioxopentanoate <=> 2-Oxoglutarate. 2,5-Dioxopentanoate + NADP+ + H2O <=> 2-Oxoglutarate + NADPH + H+ (R00264, EC 1.2.1.3). Catalysed by aldehyde dehydrogenase (NAD+): Moror_13156, Moror_14154, Moror_14806, Moror_16620, Moror_17523, Moror_1794, Moror_3161, Moror_7176, Moror_8849.
- 5-(2-Hydroxyethyl)-4-methylthiazole <=> 4-Methyl-5-(2-phosphooxyethyl)thiazole. ATP + 5-(2-Hydroxyethyl)-4-methylthiazole <=> ADP + 4-Methyl-5-(2-phosphooxyethyl)thiazole (R04448, EC 2.7.1.50). Catalysed by thiamine-phosphate diphosphorylase / hydroxyethylthiazole kinase: Moror_17729.
- 4-Amino-5-hydroxymethyl-2-methylpyrimidine <=> 4-Amino-2-methyl-5-(phosphooxymethyl)pyrimidine. ATP + 4-Amino-5-hydroxymethyl-2-methylpyrimidine <=> ADP + 4-Amino-2-methyl-5-(phosphooxymethyl)pyrimidine (R03471, EC 2.7.1.49). Catalysed by hydroxymethylpyrimidine/phosphomethylpyrimidine kinase / thiaminase: Moror_11019.
- 4-Amino-5-hydroxymethyl-2-methylpyrimidine diphosphate + 4-Methyl-5-(2-phosphooxyethyl)thiazole <=> Thiamin monophosphate. 4-Amino-5-hydroxymethyl-2-methylpyrimidine diphosphate + 4-Methyl-5-(2-phosphooxyethyl)thiazole <=> Diphosphate + Thiamin monophosphate (R03223, EC 2.5.1.3). Catalysed by thiamine-phosphate diphosphorylase / hydroxyethylthiazole kinase: Moror_17729.
- Torulene <=> 4'-Apo-beta,psi-caroten-4'-al. Torulene + Oxygen <=> 4'-Apo-beta,psi-caroten-4'-al + 3-Methyl-2-butenal (R09782, EC 1.13.11.59). Catalysed by torulene dioxygenase: Moror_1658, Moror_1659, Moror_1672, Moror_3094, Moror_3605.
- Phenylpyruvate <=> L-Phenylalanine. L-Phenylalanine + 2-Oxoglutarate <=> Phenylpyruvate + L-Glutamate (R00694, EC 2.6.1.1, 2.6.1.5, 2.6.1.57, 2.6.1.9). Catalysed by histidinol-phosphate aminotransferase: Moror_10128; aromatic amino acid aminotransferase I / 2-aminoadipate transaminase: Moror_12963, Moror_17465; aspartate aminotransferase, cytoplasmic: Moror_6425; aspartate aminotransferase, mitochondrial: Moror_15261.
- CDP-ethanolamine <=> Phosphatidylethanolamine. CDP-ethanolamine + 1,2-Diacyl-sn-glycerol <=> CMP + Phosphatidylethanolamine (R02057, EC 2.7.8.1). Catalysed by ethanolaminephosphotransferase: Moror_4581.
- L-Glutamate 5-semialdehyde <=> L-Glutamate. L-Glutamate 5-semialdehyde + NADP+ + H2O <=> L-Glutamate + NADPH + H+ (R13148, EC 1.2.1.88). Catalysed by 1-pyrroline-5-carboxylate dehydrogenase: Moror_4606.
- UDP-glucuronate <=> UDP-D-xylose. UDP-glucuronate <=> UDP-D-xylose + CO2 (R01384, EC 4.1.1.35). Catalysed by UDP-glucuronate decarboxylase: Moror_1595.
- myo-Inositol <=> D-Glucuronate. myo-Inositol + Oxygen <=> D-Glucuronate + H2O (R01184, EC 1.13.99.1). Catalysed by inositol oxygenase: Moror_10405, Moror_8212.
- O-Acetyl-L-serine + Hydrogen sulfide <=> L-Cysteine. O-Acetyl-L-serine + Hydrogen sulfide <=> L-Cysteine + Acetate (R00897, EC 2.5.1.47). Catalysed by cysteine synthase: Moror_14689, Moror_4632; O-acetylhomoserine/O-acetylserine sulfhydrylase: Moror_11517.
- N-Acylsphingosine <=> Glucosylceramide. UDP-glucose + N-Acylsphingosine <=> UDP + Glucosylceramide (R01497, EC 2.4.1.80). Catalysed by ceramide glucosyltransferase: Moror_469.
- Betaine aldehyde <=> Betaine. Betaine aldehyde + NAD+ + H2O <=> Betaine + NADH + 2 H+ (R02565, EC 1.2.1.8). Catalysed by aldehyde dehydrogenase family 7 member A1: Moror_10706.
- Betaine aldehyde <=> Betaine. Betaine aldehyde + NADP+ + H2O <=> Betaine + NADPH + 2 H+ (R02566, EC 1.2.1.8). Catalysed by aldehyde dehydrogenase family 7 member A1: Moror_10706.
- Hexadecanoic acid <=> Palmitoyl-CoA. ATP + Hexadecanoic acid + CoA <=> AMP + Palmitoyl-CoA + Diphosphate (R01280, EC 6.2.1.3). Catalysed by long-chain-fatty-acid---CoA ligase: Moror_8934, Moror_9095, Moror_9124.
- Ubiquinone + NADH + H+ => Ubiquinol + NAD+. Ubiquinone + NADH + H+ + 4 H+ <=> Ubiquinol + NAD+ + 4 H+ (R11945, EC 7.1.1.2). Catalysed by NADH dehydrogenase (ubiquinone) Fe-S protein 1: Moror_2932; NADH dehydrogenase (ubiquinone) Fe-S protein 2: Moror_9972; NADH dehydrogenase (ubiquinone) Fe-S protein 3: Moror_217; NADH dehydrogenase (ubiquinone) Fe-S protein 7: Moror_6248; NADH dehydrogenase (ubiquinone) Fe-S protein 8: Moror_13887; NADH dehydrogenase (ubiquinone) flavoprotein 1: Moror_6394; NADH dehydrogenase (ubiquinone) flavoprotein 2: Moror_8897.
- Ubiquinone + Succinate <=> Ubiquinol + Fumarate (R13223, EC 1.3.5.1). Catalysed by succinate dehydrogenase (ubiquinone) flavoprotein subunit: Moror_13658, Moror_8959; succinate dehydrogenase (ubiquinone) iron-sulfur subunit: Moror_6267.
